Cardiolipin Biosynthesis CL(i-12:0/13:0/i-15:0/i-16:0) (SMP0306265)

Organism: Mus musculus
Category: Metabolite Pathway / Metabolic

Summary
Cardiolipin (CL) is an important component of the inner mitochondrial membrane where it constitutes about 20% of the total lipid composition. It is essential for the optimal function of numerous enzymes that are involved in mitochondrial energy metabolism (Wikipedia). Cardiolipin biosynthesis occurs mainly in the mitochondria, but there also exists an alternative synthesis route for CDP-diacylglycerol that takes place in the endoplasmic reticulum. This second route may supplement this pathway. All membrane-localized enzymes are coloured dark green in the image. First, dihydroxyacetone phosphate (or glycerone phosphate) from glycolysis is used by the cytosolic enzyme glycerol-3-phosphate dehydrogenase [NAD(+)] to synthesize sn-glycerol 3-phosphate. Second, the mitochondrial outer membrane enzyme glycerol-3-phosphate acyltransferase esterifies an acyl-group to the sn-1 position of sn-glycerol 3-phosphate to form 1-acyl-sn-glycerol 3-phosphate (lysophosphatidic acid or LPA). Third, the enzyme 1-acyl-sn-glycerol-3-phosphate acyltransferase converts LPA into phosphatidic acid (PA or 1,2-diacyl-sn-glycerol 3-phosphate) by esterifying an acyl-group to the sn-2 position of the glycerol backbone. PA is then transferred to the inner mitochondrial membrane to continue cardiolipin synthesis. Fourth, magnesium-dependent phosphatidate cytidylyltransferase catalyzes the conversion of PA into CDP-diacylglycerol. Fifth, CDP-diacylglycerol--glycerol-3-phosphate 3-phosphatidyltransferase synthesizes phosphatidylglycerophosphate (PGP). Sixth, phosphatidylglycerophosphatase and protein-tyrosine phosphatase dephosphorylates PGP to form phosphatidylglycerol (PG). Last, cardiolipin synthase catalyzes the synthesis of cardiolipin by transferring a phosphatidyl group from a second CDP-diacylglycerol to PG. It requires a divalent metal cation cofactor.

Proteins
Glycerol-3-phosphate dehydrogenase [NAD(+)], cytoplasmic (Gpd1, P13707); Glycerol-3-phosphate dehydrogenase [NAD(+)], cytoplasmic (Gpd1, Q5DTS5); 1-Acyl-sn-glycerol-3-phosphate acyltransferase epsilon (Agpat5, Q9D1E8); 1-acyl-sn-glycerol-3-phosphate acyltransferase epsilon (Agpat5, Q8CGN6); Phosphatidate cytidylyltransferase 2 (Cds2, Q99L43); Phosphatidate cytidylyltransferase 2 (Cds2, Q6NSU1); CDP-diacylglycerol--glycerol-3-phosphate 3-phosphatidyltransferase, mitochondrial (Pgs1, Q8BHF7); CDP-diacylglycerol--glycerol-3-phosphate 3-phosphatidyltransferase, mitochondrial (Pgs1, Q8R4R7); Phosphatidylglycerophosphatase and protein-tyrosine phosphatase 1 (Ptpmt1, Q66GT5); Phosphatidylglycerophosphatase and protein-tyrosine phosphatase 1 (Ptpmt1, Q9D622); Glycerol-3-phosphate acyltransferase; Cardiolipin synthase

Genes in the diagram
Gpam, Crls1

Metabolites
CDP-DG(i-15:0/i-16:0); Coenzyme A; Cytidine monophosphate; Cytidine triphosphate; Dihydroxyacetone phosphate; Glycerol 3-phosphate; Hydrogen Ion; Isododecanoyl-CoA; LysoPA(i-12:0/0:0); NAD; NADH; PG(16:0/16:0); Phosphate; Pyrophosphate; Tridecanoyl-CoA; Water

Reactions among these elements
1. Dihydroxyacetone phosphate + NADH => Glycerol 3-phosphate + NAD; catalysed by Glycerol-3-phosphate dehydrogenase [NAD(+)], cytoplasmic (Gpd1)
2. Isododecanoyl-CoA + Glycerol 3-phosphate => Coenzyme A + LysoPA(i-12:0/0:0); catalysed by Glycerol-3-phosphate acyltransferase

References
PMID 3027100, PMID 3755721, PMID 3015943, PMID 1721057, PMID 16682971, PMID 16141072